Cardiolipin Biosynthesis CL(8:0/19:0/i-21:0/25:0) (SMP0327830)

Organism: Mus musculus
Category: Metabolite Pathway / Metabolic

Description
Cardiolipin (CL) is an important component of the inner mitochondrial membrane where it constitutes about 20% of the total lipid composition. It is essential for the optimal function of numerous enzymes that are involved in mitochondrial energy metabolism (Wikipedia). Cardiolipin biosynthesis occurs mainly in the mitochondria, but there also exists an alternative synthesis route for CDP-diacylglycerol that takes place in the endoplasmic reticulum. This second route may supplement this pathway. All membrane-localized enzymes are coloured dark green in the image. First, dihydroxyacetone phosphate (or glycerone phosphate) from glycolysis is used by the cytosolic enzyme glycerol-3-phosphate dehydrogenase [NAD(+)] to synthesize sn-glycerol 3-phosphate. Second, the mitochondrial outer membrane enzyme glycerol-3-phosphate acyltransferase esterifies an acyl-group to the sn-1 position of sn-glycerol 3-phosphate to form 1-acyl-sn-glycerol 3-phosphate (lysophosphatidic acid or LPA). Third, the enzyme 1-acyl-sn-glycerol-3-phosphate acyltransferase converts LPA into phosphatidic acid (PA or 1,2-diacyl-sn-glycerol 3-phosphate) by esterifying an acyl-group to the sn-2 position of the glycerol backbone. PA is then transferred to the inner mitochondrial membrane to continue cardiolipin synthesis. Fourth, magnesium-dependent phosphatidate cytidylyltransferase catalyzes the conversion of PA into CDP-diacylglycerol. Fifth, CDP-diacylglycerol--glycerol-3-phosphate 3-phosphatidyltransferase synthesizes phosphatidylglycerophosphate (PGP). Sixth, phosphatidylglycerophosphatase and protein-tyrosine phosphatase dephosphorylates PGP to form phosphatidylglycerol (PG). Last, cardiolipin synthase catalyzes the synthesis of cardiolipin by transferring a phosphatidyl group from a second CDP-diacylglycerol to PG. It requires a divalent metal cation cofactor.

Proteins
Glycerol-3-phosphate dehydrogenase [NAD(+)], cytoplasmic (Gpd1, P13707); Glycerol-3-phosphate dehydrogenase [NAD(+)], cytoplasmic (Gpd1, Q5DTS5); 1-Acyl-sn-glycerol-3-phosphate acyltransferase epsilon (Agpat5, Q9D1E8); 1-acyl-sn-glycerol-3-phosphate acyltransferase epsilon (Agpat5, Q8CGN6); Phosphatidate cytidylyltransferase 2 (Cds2, Q99L43); Phosphatidate cytidylyltransferase 2 (Cds2, Q6NSU1); CDP-diacylglycerol--glycerol-3-phosphate 3-phosphatidyltransferase, mitochondrial (Pgs1, Q8BHF7); CDP-diacylglycerol--glycerol-3-phosphate 3-phosphatidyltransferase, mitochondrial (Pgs1, Q8R4R7); Phosphatidylglycerophosphatase and protein-tyrosine phosphatase 1 (Ptpmt1, Q66GT5); Phosphatidylglycerophosphatase and protein-tyrosine phosphatase 1 (Ptpmt1, Q9D622); Glycerol-3-phosphate acyltransferase; Cardiolipin synthase

Genes in the diagram
Gpam, Crls1

Metabolites
Coenzyme A; Cytidine monophosphate; Cytidine triphosphate; Dihydroxyacetone phosphate; Glycerol 3-phosphate; Hydrogen Ion; LysoPA(8:0/0:0); NAD; NADH; Nonadecanoyl-CoA; Octanoyl-CoA; PA(8:0/19:0); PG(16:0/16:0); Phosphate; Pyrophosphate; Water

Reactions among these elements
1. Dihydroxyacetone phosphate + NADH => Glycerol 3-phosphate + NAD; catalyst: Glycerol-3-phosphate dehydrogenase [NAD(+)], cytoplasmic (Gpd1)
2. Octanoyl-CoA + Glycerol 3-phosphate => Coenzyme A + LysoPA(8:0/0:0); catalyst: Glycerol-3-phosphate acyltransferase (Gpam)
3. LysoPA(8:0/0:0) + Nonadecanoyl-CoA => Coenzyme A + PA(8:0/19:0); catalyst: 1-Acyl-sn-glycerol-3-phosphate acyltransferase epsilon

References
PMID 3027100, PMID 3755721, PMID 3015943, PMID 1721057, PMID 16682971, PMID 16141072